Pathway: Bacterial secretion system - Butyrate-producing bacterium SM4/1
KEGG pathway bprm03070
Organism: Butyrate-producing bacterium SM4/1 (Prokaryotes > Bacteria > Clostridia > unclassified Eubacteriales)
The steps and any description are KEGG's general ones. This genome's genes are matched to them by orthology.
Only part of this genome's gene assignments is listed here.
Class: Environmental Information Processing > Membrane transport

Gram-negative bacteria secrete a wide range of proteins whose functions include biogenesis of organelles, such as pilli and flagella, nutrient acquisition, virulence, and efflux of drugs and other toxins. Six distinct secretion systems have been shown to mediate protein export through the inner and outer membranes of Gram-negative bacteria. These pathways are highly conserved throughout the Gram-negative bacterial species. In Gram-positive bacteria, secreted proteins are commonly translocated across the single membrane by the Sec pathway or the two-arginine (Tat) pathway.

## Genes
* CL3_27570: preprotein translocase subunit SecE [K03073]
* CL3_14400: preprotein translocase subunit SecY [K03076]
* CL3_25580: signal recognition particle subunit SRP54 [K03106; EC 3.6.5.4]
